A KEGG organism pathway
Organism: Amycolatopsis mediterranei U32 (Prokaryotes > Bacteria > Actinomycetota > Amycolatopsis)
Projected from a reference pathway through KEGG orthologs, so not all of it need apply to this organism.

Reaction sequence 1:
1) Pyruvate => (S)-2-Acetolactate. (S)-2-Acetolactate + CO2 <=> 2 Pyruvate (R00226, EC 2.2.1.6). Catalysed by acetolactate synthase I/II/III large subunit: ilvB (AMED_0339), ilvB (AMED_1685), ilvB (AMED_2621), ilvB (AMED_3018), ilvB (AMED_7860), ilvB (AMED_7884); acetolactate synthase I/III small subunit: ilvH (AMED_1686).
2) (S)-2-Acetolactate <=> 3-Hydroxy-3-methyl-2-oxobutanoic acid (R05071, EC 1.1.1.86). Catalysed by ketol-acid reductoisomerase: ilvC (AMED_1687).
3) 3-Hydroxy-3-methyl-2-oxobutanoic acid => (R)-2,3-Dihydroxy-3-methylbutanoate. (R)-2,3-Dihydroxy-3-methylbutanoate + NADP+ <=> 3-Hydroxy-3-methyl-2-oxobutanoic acid + NADPH + H+ (R04440, EC 1.1.1.86). Catalysed by ketol-acid reductoisomerase: ilvC.
Alternative to steps 2-3: (S)-2-Acetolactate => (R)-2,3-Dihydroxy-3-methylbutanoate. (R)-2,3-Dihydroxy-3-methylbutanoate + NADP+ <=> (S)-2-Acetolactate + NADPH + H+ (R04439, EC 1.1.1.86). Catalysed by ketol-acid reductoisomerase: ilvC.
4) (R)-2,3-Dihydroxy-3-methylbutanoate => 3-Methyl-2-oxobutanoic acid. (R)-2,3-Dihydroxy-3-methylbutanoate <=> 3-Methyl-2-oxobutanoic acid + H2O (R04441, EC 4.2.1.9). Catalysed by dihydroxy-acid dehydratase: ilvD (AMED_1683), ilvD (AMED_7502).
5) 3-Methyl-2-oxobutanoic acid <=> L-Valine. L-Valine + 2-Oxoglutarate <=> 3-Methyl-2-oxobutanoic acid + L-Glutamate (R01214, EC 2.6.1.42). Catalysed by branched-chain amino acid aminotransferase: ilvE (AMED_2179), ilvE (AMED_4755).
6) New starting compound: 2-Oxobutanoate => (S)-2-Aceto-2-hydroxybutanoate. Pyruvate + 2-Oxobutanoate <=> (S)-2-Aceto-2-hydroxybutanoate + CO2 (R08648, EC 2.2.1.6). Catalysed by acetolactate synthase I/II/III large subunit: ilvB; acetolactate synthase I/III small subunit: ilvH.
7) (S)-2-Aceto-2-hydroxybutanoate <=> (R)-3-Hydroxy-3-methyl-2-oxopentanoate (R05069, EC 1.1.1.86). Catalysed by ketol-acid reductoisomerase: ilvC.
8) (R)-3-Hydroxy-3-methyl-2-oxopentanoate => (R)-2,3-Dihydroxy-3-methylpentanoate. (R)-2,3-Dihydroxy-3-methylpentanoate + NADP+ <=> (R)-3-Hydroxy-3-methyl-2-oxopentanoate + NADPH + H+ (R05068, EC 1.1.1.86). Catalysed by ketol-acid reductoisomerase: ilvC.
9) (R)-2,3-Dihydroxy-3-methylpentanoate => (S)-3-Methyl-2-oxopentanoic acid. (R)-2,3-Dihydroxy-3-methylpentanoate <=> (S)-3-Methyl-2-oxopentanoic acid + H2O (R05070, EC 4.2.1.9). Catalysed by dihydroxy-acid dehydratase: ilvD.
10) (S)-3-Methyl-2-oxopentanoic acid <=> L-Isoleucine. L-Isoleucine + 2-Oxoglutarate <=> (S)-3-Methyl-2-oxopentanoic acid + L-Glutamate (R02199, EC 2.6.1.42). Catalysed by branched-chain amino acid aminotransferase: ilvE.

Reaction sequence 2:
1) Oxaloacetate + Acetyl-CoA => Citrate. Citrate + CoA <=> Acetyl-CoA + H2O + Oxaloacetate (R00351, EC 2.3.3.1). Catalysed by citrate synthase: gltA (AMED_4853), gltA (AMED_8426), gltA (AMED_8451).
2) Citrate => Isocitrate. Citrate <=> cis-Aconitate + H2O (R01325, EC 4.2.1.3). Catalysed by aconitate hydratase: acnA (AMED_4955). Then: Isocitrate <=> cis-Aconitate + H2O (R01900, EC 4.2.1.3). Catalysed by aconitate hydratase: acnA. Alternatively: Citrate <=> Isocitrate (R01324, EC 4.2.1.3). Catalysed by aconitate hydratase: acnA.
3) Isocitrate => 2-Oxoglutarate. Isocitrate + NADP+ <=> Oxalosuccinate + NADPH + H+ (R01899, EC 1.1.1.42). Catalysed by isocitrate dehydrogenase: icd (AMED_0833). Then: Oxalosuccinate <=> 2-Oxoglutarate + CO2 (R00268, EC 1.1.1.42). Catalysed by isocitrate dehydrogenase: icd. Alternatively: Isocitrate + NADP+ <=> 2-Oxoglutarate + CO2 + NADPH + H+ (R00267, EC 1.1.1.42). Catalysed by isocitrate dehydrogenase: icd.

Reaction sequence 3:
1) L-Glutamate => N-Acetyl-L-glutamate. Acetyl-CoA + L-Glutamate <=> CoA + N-Acetyl-L-glutamate (R00259, EC 2.3.1.1). Catalysed by amino-acid N-acetyltransferase: argA (AMED_6285); glutamate N-acetyltransferase / amino-acid N-acetyltransferase: argJ (AMED_6043); N-acetylglutamate synthase: AMED_1024.
2) N-Acetyl-L-glutamate => N-Acetyl-L-glutamate 5-phosphate. ATP + N-Acetyl-L-glutamate <=> ADP + N-Acetyl-L-glutamate 5-phosphate (R02649, EC 2.7.2.8). Catalysed by acetylglutamate kinase: argB (AMED_6042).
3) N-Acetyl-L-glutamate 5-phosphate => N-Acetyl-L-glutamate 5-semialdehyde. N-Acetyl-L-glutamate 5-semialdehyde + Orthophosphate + NADP+ <=> N-Acetyl-L-glutamate 5-phosphate + NADPH + H+ (R03443, EC 1.2.1.38). Catalysed by N-acetyl-gamma-glutamyl-phosphate reductase: argC (AMED_6044).
4) N-Acetyl-L-glutamate 5-semialdehyde => N-Acetylornithine. N-Acetylornithine + 2-Oxoglutarate <=> N-Acetyl-L-glutamate 5-semialdehyde + L-Glutamate (R02283, EC 2.6.1.11). Catalysed by acetylornithine/N-succinyldiaminopimelate aminotransferase: argD (AMED_6041).
5) N-Acetylornithine => L-Ornithine. N-Acetylornithine + L-Glutamate <=> L-Ornithine + N-Acetyl-L-glutamate (R02282, EC 2.3.1.35). Catalysed by glutamate N-acetyltransferase / amino-acid N-acetyltransferase: argJ.

Reaction sequence 4:
1) 3-Methyl-2-oxobutanoic acid + Acetyl-CoA => alpha-Isopropylmalate. alpha-Isopropylmalate + CoA <=> Acetyl-CoA + 3-Methyl-2-oxobutanoic acid + H2O (R01213, EC 2.3.3.13). Catalysed by 2-isopropylmalate synthase: leuA (AMED_1697), leuA (AMED_8886).
2) alpha-Isopropylmalate => (2R,3S)-3-Isopropylmalate. alpha-Isopropylmalate <=> 2-Isopropylmaleate + H2O (R03968, EC 4.2.1.33). Catalysed by 3-isopropylmalate/(R)-2-methylmalate dehydratase large subunit: leuC (AMED_1723); 3-isopropylmalate/(R)-2-methylmalate dehydratase small subunit: leuD (AMED_1724). Then: (2R,3S)-3-Isopropylmalate <=> 2-Isopropylmaleate + H2O (R04001, EC 4.2.1.33). Catalysed by 3-isopropylmalate/(R)-2-methylmalate dehydratase large subunit: leuC; 3-isopropylmalate/(R)-2-methylmalate dehydratase small subunit: leuD.
3) (2R,3S)-3-Isopropylmalate => 4-Methyl-2-oxopentanoate. (2R,3S)-3-Isopropylmalate + NAD+ <=> (2S)-2-Isopropyl-3-oxosuccinate + NADH + H+ (R04426, EC 1.1.1.85). Catalysed by 3-isopropylmalate dehydrogenase: leuB (AMED_1696). Then: 4-Methyl-2-oxopentanoate + CO2 <=> (2S)-2-Isopropyl-3-oxosuccinate (R01652). Non-enzymatic.

Reaction sequence 5:
1) L-Aspartate => 4-Phospho-L-aspartate. ATP + L-Aspartate <=> ADP + 4-Phospho-L-aspartate (R00480, EC 2.7.2.4). Catalysed by aspartate kinase: lysC (AMED_8883).
2) 4-Phospho-L-aspartate => L-Aspartate 4-semialdehyde. L-Aspartate 4-semialdehyde + Orthophosphate + NADP+ <=> 4-Phospho-L-aspartate + NADPH + H+ (R02291, EC 1.2.1.11). Catalysed by aspartate-semialdehyde dehydrogenase: asd (AMED_8882).
3) L-Aspartate 4-semialdehyde => L-2,4-Diaminobutanoate. L-Glutamate + L-Aspartate 4-semialdehyde <=> 2-Oxoglutarate + L-2,4-Diaminobutanoate (R06977, EC 2.6.1.76). Catalysed by diaminobutyrate-2-oxoglutarate transaminase: ectB (AMED_8596).
4) L-2,4-Diaminobutanoate => N(gamma)-Acetyldiaminobutyrate. L-2,4-Diaminobutanoate + Acetyl-CoA <=> N(gamma)-Acetyldiaminobutyrate + CoA (R06978, EC 2.3.1.178). Catalysed by L-2,4-diaminobutyric acid acetyltransferase: ectA (AMED_8597).
5) N(gamma)-Acetyldiaminobutyrate => Ectoine. N(gamma)-Acetyldiaminobutyrate <=> H2O + Ectoine (R06979, EC 4.2.1.108). Catalysed by L-ectoine synthase: ectC (AMED_8595).

Reaction sequence 6 (genes listed for only part of it):
1) Pyruvate => (R)-2-Methylmalate. Reaction R07399. No gene is listed for this step.
2) (R)-2-Methylmalate => 2-Methylmaleate. (R)-2-Methylmalate <=> 2-Methylmaleate + H2O (R03896, EC 4.2.1.35). Catalysed by 3-isopropylmalate/(R)-2-methylmalate dehydratase large subunit: leuC; 3-isopropylmalate/(R)-2-methylmalate dehydratase small subunit: leuD.
3) 2-Methylmaleate => D-erythro-3-Methylmalate. 2-Methylmaleate + H2O <=> D-erythro-3-Methylmalate (R03898, EC 4.2.1.35). Catalysed by 3-isopropylmalate/(R)-2-methylmalate dehydratase large subunit: leuC; 3-isopropylmalate/(R)-2-methylmalate dehydratase small subunit: leuD.
4) D-erythro-3-Methylmalate => 2-Oxobutanoate. 2-Oxobutanoate + CO2 + NADH + H+ <=> D-erythro-3-Methylmalate + NAD+ (R00994, EC 1.1.1.85). Catalysed by 3-isopropylmalate dehydrogenase: leuB.

Further reactions:
2-Oxoglutarate => Succinyl-CoA. 2 Reduced ferredoxin + Succinyl-CoA + CO2 + 2 H+ <=> 2 Oxidized ferredoxin + 2-Oxoglutarate + CoA (R01197, EC 1.2.7.11, 1.2.7.3). Catalysed by 2-oxoglutarate/2-oxoacid ferredoxin oxidoreductase subunit alpha: korA (AMED_0541); 2-oxoglutarate/2-oxoacid ferredoxin oxidoreductase subunit beta: korB (AMED_0540).
2-Oxoglutarate => Succinyl-CoA. 2-Oxoglutarate + CoA + NAD+ <=> Succinyl-CoA + CO2 + NADH + H+ (R08549, EC 1.2.1.105). Catalysed by dihydrolipoyl dehydrogenase: pdhD (AMED_2169), pdhD (AMED_6934); multifunctional 2-oxoglutarate metabolism enzyme: kgd (AMED_7949).
2-Oxoadipate => Glutaryl-CoA. 2-Oxoadipate + CoA + NAD+ <=> Glutaryl-CoA + CO2 + NADH + H+ (R01933, EC 1.2.1.-). Catalysed by dihydrolipoyl dehydrogenase: pdhD.
2-Oxoadipate <=> L-2-Aminoadipate. L-2-Aminoadipate + 2-Oxoglutarate <=> 2-Oxoadipate + L-Glutamate (R01939, EC 2.6.1.39). Catalysed by 2-aminoadipate transaminase: avtA (AMED_9357).
Pyruvate => Acetyl-CoA. Pyruvate + CoA + NAD+ <=> Acetyl-CoA + CO2 + NADH + H+ (R00209, EC 1.2.1.104). Catalysed by pyruvate dehydrogenase E1 component: aceE (AMED_1985), aceE (AMED_2113); dihydrolipoyl dehydrogenase: pdhD; pyruvate dehydrogenase E2 component (dihydrolipoyllysine-residue acetyltransferase): sucB (AMED_2168).
Pyruvate => Acetyl-CoA. 2 Reduced ferredoxin + Acetyl-CoA + CO2 + 2 H+ <=> 2 Oxidized ferredoxin + Pyruvate + CoA (R01196, EC 1.2.7.11). Catalysed by 2-oxoglutarate/2-oxoacid ferredoxin oxidoreductase subunit alpha: korA; 2-oxoglutarate/2-oxoacid ferredoxin oxidoreductase subunit beta: korB.
3-Methyl-2-oxobutanoic acid => 2-Methylpropanoyl-CoA. 3-Methyl-2-oxobutanoic acid + CoA + NAD+ <=> 2-Methylpropanoyl-CoA + CO2 + NADH + H+ (R01210, EC 1.2.1.25). Catalysed by 2-oxoisovalerate dehydrogenase E1 component subunit alpha: pdhA (AMED_7571), pdhA (AMED_9216); 2-oxoisovalerate dehydrogenase E1 component subunit beta: pdhB (AMED_7570), pdhB (AMED_9217); dihydrolipoyl dehydrogenase: pdhD; 2-oxoisovalerate dehydrogenase E2 component (dihydrolipoyl transacylase): pdhC (AMED_7569), pdhC (AMED_9218); 2-oxoisovalerate dehydrogenase E1 component: bkdA (AMED_7122).
2-Oxobutanoate <=> (S)-2-Aminobutanoate. (S)-2-Aminobutanoate + 2-Oxoglutarate <=> 2-Oxobutanoate + L-Glutamate (R10991, EC 2.6.1.42). Catalysed by branched-chain amino acid aminotransferase: ilvE.
(S)-3-Methyl-2-oxopentanoic acid => (S)-2-Methylbutanoyl-CoA. (S)-3-Methyl-2-oxopentanoic acid + CoA + NAD+ <=> (S)-2-Methylbutanoyl-CoA + CO2 + NADH + H+ (R03171, EC 1.2.1.25). Catalysed by 2-oxoisovalerate dehydrogenase E1 component subunit alpha: pdhA; 2-oxoisovalerate dehydrogenase E1 component subunit beta: pdhB; dihydrolipoyl dehydrogenase: pdhD; 2-oxoisovalerate dehydrogenase E2 component (dihydrolipoyl transacylase): pdhC; 2-oxoisovalerate dehydrogenase E1 component: bkdA.
alpha-Isopropylmalate => (2R,3S)-3-Isopropylmalate. (2R,3S)-3-Isopropylmalate <=> alpha-Isopropylmalate (R10170, EC 4.2.1.33). Catalysed by 3-isopropylmalate/(R)-2-methylmalate dehydratase large subunit: leuC; 3-isopropylmalate/(R)-2-methylmalate dehydratase small subunit: leuD.
(2R,3S)-3-Isopropylmalate => 4-Methyl-2-oxopentanoate. (2R,3S)-3-Isopropylmalate + NAD+ <=> 4-Methyl-2-oxopentanoate + CO2 + NADH + H+ (R10052, EC 1.1.1.85). Catalysed by 3-isopropylmalate dehydrogenase: leuB.
4-Methyl-2-oxopentanoate <=> L-Leucine. L-Leucine + 2-Oxoglutarate <=> 4-Methyl-2-oxopentanoate + L-Glutamate (R01090, EC 2.6.1.42). Catalysed by branched-chain amino acid aminotransferase: ilvE.
4-Methyl-2-oxopentanoate => 3-Methylbutanoyl-CoA. 4-Methyl-2-oxopentanoate + CoA + NAD+ <=> 3-Methylbutanoyl-CoA + CO2 + NADH + H+ (R01651, EC 1.2.1.25). Catalysed by 2-oxoisovalerate dehydrogenase E1 component subunit alpha: pdhA; 2-oxoisovalerate dehydrogenase E1 component subunit beta: pdhB; dihydrolipoyl dehydrogenase: pdhD; 2-oxoisovalerate dehydrogenase E2 component (dihydrolipoyl transacylase): pdhC; 2-oxoisovalerate dehydrogenase E1 component: bkdA.
L-Alanine <=> Pyruvate. L-Alanine + Glyoxylate <=> Pyruvate + Glycine (R00369, EC 2.6.1.-). Catalysed by 2-aminoadipate transaminase: avtA.
2-(2'-Methylthio)ethylmalic acid <=> 3-(2'-Methylthio)ethylmalic acid (R08620, EC 4.2.1.170). Catalysed by 3-isopropylmalate/(R)-2-methylmalate dehydratase large subunit: leuC.
Links 2-Oxo-5-methylthiopentanoic acid and Homomethionine. 2-Oxo-5-methylthiopentanoic acid + L-Amino acid <=> Homomethionine + 2-Oxo acid (R08622, EC 2.6.1.-). Catalysed by branched-chain amino acid aminotransferase: ilvE.
2-(3'-Methylthio)propylmalic acid <=> 3-(3'-Methylthio)propylmalic acid (R08624, EC 4.2.1.170). Catalysed by 3-isopropylmalate/(R)-2-methylmalate dehydratase large subunit: leuC.
Links 2-Oxo-6-methylthiohexanoic acid and Dihomomethionine. 2-Oxo-6-methylthiohexanoic acid + L-Amino acid <=> Dihomomethionine + 2-Oxo acid (R08626, EC 2.6.1.-). Catalysed by branched-chain amino acid aminotransferase: ilvE.
2-(4'-Methylthio)butylmalic acid <=> 3-(4'-Methylthio)butylmalic acid (R08628, EC 4.2.1.170). Catalysed by 3-isopropylmalate/(R)-2-methylmalate dehydratase large subunit: leuC.
2-(5'-Methylthio)pentylmalic acid <=> 3-(5'-Methylthio)pentylmalic acid (R08634, EC 4.2.1.170). Catalysed by 3-isopropylmalate/(R)-2-methylmalate dehydratase large subunit: leuC.
2-(6'-Methylthio)hexylmalic acid <=> 3-(6'-Methylthio)hexylmalic acid (R08641, EC 4.2.1.170). Catalysed by 3-isopropylmalate/(R)-2-methylmalate dehydratase large subunit: leuC.
2-(7'-Methylthio)heptylmalic acid <=> 3-(7'-Methylthio)heptylmalic acid (R08645, EC 4.2.1.170). Catalysed by 3-isopropylmalate/(R)-2-methylmalate dehydratase large subunit: leuC.

The pathway described above: 2-Oxocarboxylic acid metabolism - Amycolatopsis mediterranei U32
KEGG pathway amd01210
Class: Pathway map

2-Oxocarboxylic acids, also called 2-oxo acids and alpha-keto acids, are the most elementary set of metabolites that includes pyruvate (2-oxopropanoate), 2-oxobutanoate, oxaloacetate (2-oxosuccinate) and 2-oxoglutarate. This diagram illustrates the architecture of chain extension and modification reaction modules for 2-oxocarboxylic acids. The chain extension module RM001 is a tricarboxylic pathway where acetyl-CoA derived carbon is used to extend the chain length by one. The chain modification modules RM002 (including RM032) and RM033, together with a reductive amination step (RC00006 or RC00036), generate basic and branched-chain amino acids, respectively. The modification module RM030 is used in the biosynthesis of glucosinolates, a class of plant secondary metabolites, for conversion to oxime followed by addition of thio-glucose moiety. Furthermore, the chain extension from 2-oxoadipate to 2-oxosuberate is followed by coenzyme B biosynthesis in methonogenic archaea.

Modules complete in this genome:
Valine/isoleucine biosynthesis, pyruvate => valine / 2-oxobutanoate => isoleucine (M00019)
Ornithine biosynthesis, glutamate => ornithine (M00028)
Ectoine biosynthesis, aspartate => ectoine (M00033)
Citrate cycle, first carbon oxidation, oxaloacetate => 2-oxoglutarate (M00010)
Citrate cycle, second carbon oxidation, 2-oxoglutarate => oxaloacetate (M00011)
Leucine biosynthesis, 2-oxoisovalerate => 2-oxoisocaproate (M00432)
Pyruvate oxidation, pyruvate => acetyl-CoA (M00307)

Related pathways:
Citrate cycle (TCA cycle); Arginine biosynthesis; Alanine, aspartate and glutamate metabolism; Glycine, serine and threonine metabolism; Cysteine and methionine metabolism; Valine, leucine and isoleucine biosynthesis; Lysine biosynthesis; Lysine degradation; Pyruvate metabolism; Propanoate metabolism; Methane metabolism
